One subsystem of scoGEM_before_transporter_addition (Sco-GEM), a genome-scale metabolic model of Streptomyces coelicolor A3(2): 20 reactions and 23 genes.
The model file names no subsystems; reactions are grouped by the subsystem or pathway that their identifiers have in BiGG, VMH, KEGG or MetaCyc, so a group may be only a fragment of its pathway.

- (S)-3-Hydroxyisobutyryl-CoA + H2O => (S)-3-Hydroxyisobutyrate + CoA + H+ in the cytoplasm. 3-hydroxyisobutyryl-CoA hydrolase (EC 3.1.2.4), no gene assigned.
- H+ + 2 Pyruvate => (S)-2-Acetolactate + CO2 in the cytoplasm. acetolactate synthase (EC 2.2.1.6), encoded by (SCO5512 or SCO2769 or SCO6584) and SCO5513.
- (R)-2,3-Dihydroxy-3-methylbutanoate + NADP+ <=> (S)-2-Acetolactate + H+ + NADPH in the cytoplasm. 2,3-dihydroxy-isovalerate:NADP+ oxidoreductase (isomerizing);(R)-2,3-dihydroxy-3-methylbutanoate isomeroreductase (EC 1.1.1.86), encoded by SCO5514 or SCO7154.
- (R)-2,3-Dihydroxy-3-methylbutanoate => 3-Methyl-2-oxobutanoate + H2O in the cytoplasm. dihydroxy-acid dehydratase (2,3-dihydroxy-3-methylbutanoate) (EC 4.2.1.9), encoded by SCO1176 or SCO1888 or SCO3345.
- 3-Methyl-2-oxobutanoate + Acetyl-CoA + H2O <=> 3-Carboxy-3-hydroxy-4-methylpentanoate + CoA + H+ in the cytoplasm. 2-isopropylmalate synthase (EC 2.3.3.13), encoded by SCO2528 or SCO5529.
- 2-Isopropylmaleate + H2O <=> 3-Carboxy-3-hydroxy-4-methylpentanoate in the cytoplasm. 2-isopropylmalate hydratase (EC 4.2.1.33), encoded by SCO5553 and SCO5554.
- H2O + NAD+ + L-Valine <=> 3-Methyl-2-oxobutanoate + H+ + NADH + Ammonium in the cytoplasm. valine dehydrogenase (NAD, irreversible) (EC 1.4.1.23), encoded by SCO4089.
- 3-Methyl-2-oxobutanoate + L-Glutamate <=> 2-Oxoglutarate + L-Valine in the cytoplasm. valine transaminase (EC 2.6.1.42), encoded by SCO1546 or SCO5523.
- (S)-3-Methyl-2-oxopentanoate + L-Glutamate <=> 2-Oxoglutarate + L-Isoleucine in the cytoplasm. isoleucine transaminase (EC 2.6.1.42), encoded by SCO1546 or SCO5523.
- 4-Methyl-2-oxopentanoate + L-Glutamate <=> 2-Oxoglutarate + L-Leucine in the cytoplasm. leucine transaminase (EC 2.6.1.42), encoded by SCO1546 or SCO5523.
- H2O + L-Leucine + NAD+ <=> 4-Methyl-2-oxopentanoate + H+ + NADH + Ammonium in the cytoplasm. L-leucine:NAD+ oxidoreductase (deaminating) (EC 1.4.1.9), encoded by SCO4089.
- Pyruvate + L-Valine <=> 3-Methyl-2-oxobutanoate + L-Alanine in the cytoplasm. valinemdashpyruvate aminotransferase (EC 2.6.1.66), encoded by SCO4984 or SCO6222.
- 3-Carboxy-2-hydroxy-4-methylpentanoate + NAD+ <=> 3-Carboxy-4-methyl-2-oxopentanoate + H+ + NADH in the cytoplasm. 3-isopropylmalate dehydrogenase (EC 1.1.1.85), encoded by SCO5522.
- 3-Carboxy-4-methyl-2-oxopentanoate + H+ => 4-Methyl-2-oxopentanoate + CO2 in the cytoplasm. 2-Oxo-4-methyl-3-carboxypentanoate decarboxylation (EC 1.1.1.85), encoded by SCO5522.
- 3-Carboxy-2-hydroxy-4-methylpentanoate <=> 2-Isopropylmaleate + H2O in the cytoplasm. 3-isopropylmalate dehydratase (EC 4.2.1.33), encoded by SCO5553 and SCO5554.
- CPD-12179 + CoA + H2O + NAD+ => H+ + Bicarbonate + NADH + Propanoyl-CoA in the cytoplasm. methylmalonate-semialdehyde dehydrogenase (EC 1.2.1.27), encoded by SCO2726.
- L-Threonine => 2-Oxobutanoate + Ammonium in the cytoplasm. L-threonine deaminase (EC 4.3.1.19), encoded by SCO0821 or SCO4962 or SCO7292.
- 2-Oxobutanoate + H+ + Pyruvate => (S)-2-Aceto-2-hydroxybutanoate + CO2 in the cytoplasm. 2-aceto-2-hydroxybutanoate synthase (EC 2.2.1.6), encoded by (SCO5512 or SCO2769 or SCO6584) and SCO5513.
- (S)-2-Aceto-2-hydroxybutanoate + H+ + NADPH => (R)-2,3-Dihydroxy-3-methylpentanoate + NADP+ in the cytoplasm. ketol-acid reductoisomerase (2-Aceto-2-hydroxybutanoate) (EC 1.1.1.86), encoded by SCO5514 or SCO7154.
- (R)-2,3-Dihydroxy-3-methylpentanoate => (S)-3-Methyl-2-oxopentanoate + H2O in the cytoplasm. Dihydroxy-acid dehydratase (2,3-dihydroxy-3-methylpentanoate) (EC 4.2.1.9), encoded by SCO1176 or SCO1888 or SCO3345.

Subsystem: Valine, leucine, and isoleucine metabolism